Sulfur metabolism in Parageobacillus toebii
Subsystem of Parageobacillus_toebii_MAG_02_testmultiplegenomes (TheMEMOLab/SalmonMicrobialGenomeAtlas_SMGA), a genome-scale metabolic model of Parageobacillus toebii. It holds 3 reactions and 9 genes.

1. Sulfite reductase (ferredoxin)
   3 Oxidized ferredoxin + 3 H2O + Hydrogen sulfide <=> 3 Reduced ferredoxin + 2 H+ + Sulfite  (cytosol)
   Genes: Parageobacillus_toebii_MAG_02__testmultiplegenomes.RAST.CDS.2156 or Parageobacillus_toebii_MAG_02__testmultiplegenomes.RAST.CDS.706

2. AMP,sulfite:thioredoxin-disulfide oxidoreductase(adenosine-5-phosphosulfate-forming)
   H2O + Phosphoadenosine phosphosulfate + Reduced thioredoxin => AMP + 2 H+ + phosphate + Sulfite + Oxidized thioredoxin  (cytosol)
   Genes: Parageobacillus_toebii_MAG_02__testmultiplegenomes.RAST.CDS.2152

3. Thioredoxin reductase (EC 1.8.1.9)
   H+ + NADPH + Oxidized thioredoxin <=> NADP+ + Reduced thioredoxin  (cytosol)
   Genes: Parageobacillus_toebii_MAG_02__testmultiplegenomes.RAST.CDS.2670 or Parageobacillus_toebii_MAG_02__testmultiplegenomes.RAST.CDS.1252 or Parageobacillus_toebii_MAG_02__testmultiplegenomes.RAST.CDS.964 or Parageobacillus_toebii_MAG_02__testmultiplegenomes.RAST.CDS.833 or Parageobacillus_toebii_MAG_02__testmultiplegenomes.RAST.CDS.3304 or Parageobacillus_toebii_MAG_02__testmultiplegenomes.RAST.CDS.834

Genes: Parageobacillus_toebii_MAG_02__testmultiplegenomes.RAST.CDS.2156, Parageobacillus_toebii_MAG_02__testmultiplegenomes.RAST.CDS.706, Parageobacillus_toebii_MAG_02__testmultiplegenomes.RAST.CDS.2152, Parageobacillus_toebii_MAG_02__testmultiplegenomes.RAST.CDS.2670, Parageobacillus_toebii_MAG_02__testmultiplegenomes.RAST.CDS.1252, Parageobacillus_toebii_MAG_02__testmultiplegenomes.RAST.CDS.964, Parageobacillus_toebii_MAG_02__testmultiplegenomes.RAST.CDS.833, Parageobacillus_toebii_MAG_02__testmultiplegenomes.RAST.CDS.3304, Parageobacillus_toebii_MAG_02__testmultiplegenomes.RAST.CDS.834